One subsystem of AGORA2 Klebsiella quasipneumoniae 700603, a genome-scale metabolic model of Klebsiella quasipneumoniae 700603, version 2.01: 19 reactions and 18 genes.
Reactions are grouped by the subsystem they have in other AGORA2 strains.

- L-alanine + H+ + Pimeloyl-CoA <-> 8-Amino-7-oxononanoate + CO2 + CoA in the cytoplasm. 8-amino-7-oxononanoate synthase (EC 2.3.1.47), no gene assigned.
- 8-Amino-7-oxononanoate + S-Adenosyl-L-methionine <-> S-Adenosyl-4-methylthio-2-oxobutanoate + 7,8-Diaminononanoate in the cytoplasm. adenosylmethionine-8-amino-7-oxononanoate transaminase (EC 2.6.1.62), encoded by 1276653.3.1005.peg or 1276653.3.1229.peg.
- ATP + CO2 + 7,8-Diaminononanoate -> ADP + Dethiobiotin + 3 H+ + phosphate in the cytoplasm. dethiobiotin synthase (EC 6.3.3.3), encoded by 1276653.3.1233.peg or 1276653.3.4128.peg.
- S-Adenosyl-L-methionine + Dethiobiotin + Sulfur -> Biotin + 5-Deoxyadenosine + H+ + L-methionine in the cytoplasm. Biotin synthase (EC 2.8.1.6), encoded by 1276653.3.1230.peg.
- Biotin amide + H2O <-> Biotin + Ammonium in the cytoplasm. Biotin-amide amidohydrolase, encoded by KP700603_RS15465 or WP_004203688.1 or KP700603_RS14130 or WP_004204029.1.
- d-biotin d-sulfoxide + H+ + NADH -> Biotin + H2O + NAD+ in the cytoplasm. Biotin sulfoxide reductase (EC 1.-.-.-), encoded by WP_004885823.1 or KP700603_RS20605 or WP_004205001.1 or KP700603_RS09845.
- d-biotin d-sulfoxide + H+ + NADPH -> Biotin + H2O + NADP+ in the cytoplasm. Biotin sulfoxide reductase (EC 1.-.-.-), encoded by KP700603_RS20605 or WP_004885823.1 or KP700603_RS09845 or WP_004205001.1.
- Holocarboxylase (biotin covalent bound to Lys residue of apoC) + ATP + Bicarbonate -> ADP + Carboxybiotin-carboxyl-carrier protein + H+ + phosphate in the cytoplasm. biotin-carboxyl-carrier-protein:carbon-dioxide ligase (ADP-forming), encoded by (KP700603_RS01305 and KP700603_RS04625 and unknown gene and KP700603_RS04630) or WP_004204712.1.
- Biocytin + H2O -> Biotin + L-lysine in the cytoplasm. Biotinidase (Biotin) (EC 3.5.1.12), encoded by KP700603_RS15465 or WP_004203688.1 or KP700603_RS14130 or WP_004204029.1.
- S-Adenosyl-L-methionine + Malonyl-CoA -> S-Adenosyl-L-homocysteine + Malonyl-CoA methyl ester in the cytoplasm. Malonyl-CoA methyltransferase BioC (EC 2.1.1.197), no gene assigned.
- H+ + Malonyl-[acyl-carrier protein] + Malonyl-CoA methyl ester -> 3-ketoglutaryl-ACP methyl ester + CO2 + CoA in the cytoplasm. Malonyl-CoA condensation catalyzed by FabH, no gene assigned.
- 3-ketoglutaryl-ACP methyl ester + H+ + NADPH -> 3-hydroxyglutaryl-ACP methyl ester + NADP+ in the cytoplasm. 3-ketoacyl-ACP-reductase (FabG), no gene assigned.
- 3-hydroxyglutaryl-ACP methyl ester -> Enoylglutaryl-ACP methyl ester + H2O in the cytoplasm. 3-hydroxyacyl-ACP-dehydratase (FabZ), no gene assigned.
- Enoylglutaryl-ACP methyl ester + H+ + NADPH -> Glutaryl-ACP methyl ester + NADP+ in the cytoplasm. Enoyl-ACP-reductase (FabI), no gene assigned.
- Glutaryl-ACP methyl ester + H+ + Malonyl-[acyl-carrier protein] -> 3-ketopimeloyl-ACP methyl ester + acyl carrier protein + CO2 in the cytoplasm. Glutaryl-ACP condensation catalyzed by FabB or FabF, no gene assigned.
- 3-ketopimeloyl-ACP methyl ester + H+ + NADPH -> 3-hydroxypimeloyl-ACP methyl ester + NADP+ in the cytoplasm. 3-ketoacyl-ACP-reductase (FabG), no gene assigned.
- 3-hydroxypimeloyl-ACP methyl ester -> Enoylpimeloyl-ACP methyl ester + H2O in the cytoplasm. 3-hydroxyacyl-ACP-dehydratase (FabZ), no gene assigned.
- Enoylpimeloyl-ACP methyl ester + H+ + NADPH -> NADP+ + Pimeloyl-ACP methyl ester in the cytoplasm. Enoyl-ACP-reductase (FabI), no gene assigned.
- H2O + Pimeloyl-ACP methyl ester -> H+ + methanol + Pimeloyl-ACP in the cytoplasm. Cleavage of ester from pimeloyl-ACP methyl ester (BioH) (EC 3.1.1.85), encoded by 1276653.3.723_4.peg.

Subsystem: Biotin metabolism